One subsystem of Path2Models BMID000000140320, a genome-scale metabolic model of Listeria monocytogenes serotype 1/2a (strain 08-5578): 27 reactions and 20 genes.
The model assigns no subsystems; reactions are grouped by the KEGG pathway of their KEGG reaction, so a group may be only a fragment of its pathway. Arrows are two-way because the pipeline did not curate directions.

reaction | equation | compartment | EC | gene rule | PMID
5,10-Methylenetetrahydrofolate:dUMP C-methyltransferase | (6R)-5,10-methylenetetrahydrofolate + dUMP ⇌ dTMP + dihydrofolate(2-) | intracellular | 2.1.1.45 | LM5578_2076 or MetaCyc_GJ8G_2106_MONOMER | -
5,6,7,8-tetrahydrofolate:NAD+ oxidoreductase | H(+) + NADH(2-) + dihydrofolate(2-) ⇌ (6S)-5,6,7,8-tetrahydrofolate + NAD(+) | intracellular | 1.5.1.3 | LM5578_2075 | -
dihydrofolate:NAD+ oxidoreductase | H(+) + NADH(2-) + folate ⇌ dihydrofolate(2-) + NAD(+) | intracellular | 1.5.1.3 | LM5578_2075 | -
5,6,7,8-tetrahydrofolate:NADP+ oxidoreductase | H(+) + dihydrofolate(2-) + NADPH ⇌ NADP(+) + (6S)-5,6,7,8-tetrahydrofolate | intracellular | 1.5.1.3 | LM5578_2075 or MetaCyc_GJ8G_2106_MONOMER | -
dihydrofolate:NADP+ oxidoreductase | H(+) + NADPH + folate ⇌ dihydrofolate(2-) + NADP(+) | intracellular | 1.5.1.3 | LM5578_2075 | -
5,10-methylenetetrahydrofolate:NADP+ oxidoreductase | (6R)-5,10-methylenetetrahydrofolate + NADP(+) ⇌ (6R)-5,10-methenyltetrahydrofolate + NADPH | intracellular | 1.5.1.5 | LM5578_1499 or MetaCyc_GJ8G_1503_MONOMER | -
R04326 | H2O + N(1)-(5-phospho-D-ribosyl)glycinamide(1-) + (6R)-5,10-methenyltetrahydrofolate ⇌ 2 H(+) + N(2)-formyl-N(1)-(5-phospho-D-ribosyl)glycinamide(2-) + (6S)-5,6,7,8-tetrahydrofolate | intracellular | 2.1.2.2 | LM5578_1966 | -
10-Formyltetrahydrofolate:5'-phosphoribosylglycinamide formyltransferase | H(+) + N(2)-formyl-N(1)-(5-phospho-D-ribosyl)glycinamide(2-) + (6S)-5,6,7,8-tetrahydrofolate ⇌ 10-formyltetrahydrofolate(2-) + N(1)-(5-phospho-D-ribosyl)glycinamide(1-) | intracellular | 2.1.2.2 | LM5578_1966 or LM5578_1965 or LM5578_2078 or MetaCyc_GJ8G_1991_MONOMER | -
10-Formyltetrahydrofolate:5'-phosphoribosyl-5-amino-4-imidazolecarboxamide formyltransferase | 10-formyltetrahydrofolate(2-) + 5-amino-1-(5-phospho-D-ribosyl)imidazole-4-carboxamide(2-) ⇌ 5-formamido-1-(5-phospho-D-ribosyl)imidazole-4-carboxamide(2-) + (6S)-5,6,7,8-tetrahydrofolate | intracellular | 2.1.2.3 | LM5578_1965 or LM5578_1966 or LM5578_2078 or MetaCyc_GJ8G_1992_MONOMER | -
5,10-Methylenetetrahydrofolate:glycine hydroxymethyltransferase | (6R)-5,10-methylenetetrahydrofolate + H2O + glycine ⇌ L-serine + (6S)-5,6,7,8-tetrahydrofolate | intracellular | 2.1.2.1 | LM5578_2734 or LM5578_1487 or MetaCyc_GJ8G_2789_MONOMER | -
S-aminomethyldihydrolipoylprotein:(6S)-tetrahydrofolate aminomethyltransferase (ammonia-forming) | NH4(+) + dihydrolipoylprotein + (6R)-5,10-methylenetetrahydrofolate ⇌ (6S)-5,6,7,8-tetrahydrofolate + S(8)-aminomethyldihydrolipoylprotein | intracellular | 2.1.2.10 | LM5578_1487 or LM5578_2734 | -
10-Formyltetrahydrofolate:L-methionyl-tRNA N-formyltransferase | (6S)-5,6,7,8-tetrahydrofolate + N-formylmethionyl-tRNA(fMet) ⇌ 10-formyltetrahydrofolate(2-) + Met-tRNA(Met) | intracellular | 2.1.2.9 | LM5578_2025 | -
5,10-Methenyltetrahydrofolate 5-hydrolase (decyclizing) | H2O + (6R)-5,10-methenyltetrahydrofolate ⇌ H(+) + 10-formyltetrahydrofolate(2-) | intracellular | 3.5.4.9, 6.3.4.3 | LM5578_1499 or MetaCyc_GJ8G_2108_MONOMER or MetaCyc_GJ8G_1503_MONOMER | -
Formate:tetrahydrofolate ligase (ADP-forming) | ATP + formate + (6S)-5,6,7,8-tetrahydrofolate ⇌ 10-formyltetrahydrofolate(2-) + ADP + phosphate | intracellular | 3.5.4.9, 6.3.4.3 | LM5578_2078 or LM5578_1965 or LM5578_1966 or MetaCyc_GJ8G_2108_MONOMER | -
10-Formyltetrahydrofolate amidohydrolase | H2O + 10-formyltetrahydrofolate(2-) ⇌ H(+) + formate + (6S)-5,6,7,8-tetrahydrofolate | intracellular | 3.5.1.10 | - | -
5,6,7,8-tetrahydrofolate:NAD+ oxidoreductase | 2 H(+) + 2 NADH(2-) + folate ⇌ (6S)-5,6,7,8-tetrahydrofolate + 2 NAD(+) | intracellular | 1.5.1.3 | LM5578_2075 | -
5,10-methylenetetrahydrofolate:NAD+ oxidoreductase | (6R)-5,10-methylenetetrahydrofolate + NAD(+) ⇌ NADH(2-) + (6R)-5,10-methenyltetrahydrofolate | intracellular | 1.5.1.15, 1.5.1.5 | LM5578_1499 or MetaCyc_GJ8G_1503_MONOMER | -
5-Formyltetrahydrofolate cyclo-ligase (ADP-forming) | H(+) + ATP + 5-Formyltetrahydrofolate ⇌ H(+) + (6R)-5,10-methenyltetrahydrofolate + ADP + phosphate | intracellular | 6.3.3.2 | LM5578_1475 | -
S-Aminomethyldihydrolipoylprotein:(6S)-tetrahydrofolate aminomethyltransferase (ammonia-forming) | H2O + (6R)-5,10-methenyltetrahydrofolate ⇌ H(+) + 5-Formyltetrahydrofolate | intracellular | 2.1.2.10 | LM5578_1487 | -
5-Formiminotetrahydrofolate ammonia-lyase (cyclizing) | 2 H(+) + 5-formimidoyltetrahydrofolate(2-) ⇌ NH4(+) + (6R)-5,10-methenyltetrahydrofolate | intracellular | 4.3.1.4 | - | -
5-methyltetrahydrofolate:NAD+ oxidoreductase | H(+) + NADH(2-) + (6R)-5,10-methylenetetrahydrofolate ⇌ 5-methyltetrahydrofolate(2-) + NAD(+) | intracellular | 1.5.1.20 | MetaCyc_GJ8G_1828_MONOMER | -
5-Methyltetrahydrofolate:L-homocysteine S-methyltransferase | L-methionine zwitterion + (6S)-5,6,7,8-tetrahydrofolate ⇌ homocysteine zwitterion + 5-methyltetrahydrofolate(2-) | intracellular | 2.1.1.13, 2.1.1.14 | LM5578_1825 or LM5578_1828 | -
Trimethylsulfonium:tetrahydrofolate N-methyltransferase | H(+) + 5-methyltetrahydrofolate(2-) + dimethyl sulfide ⇌ trimethylsulfonium + (6S)-5,6,7,8-tetrahydrofolate | intracellular | 2.1.1.19 | - | -
5,6,7,8-tetrahydrofolate:NADP+ oxidoreductase | 2 H(+) + 2 NADPH + folate ⇌ 2 NADP(+) + (6S)-5,6,7,8-tetrahydrofolate | intracellular | 1.5.1.3 | LM5578_2075 | -
5,10-Methylenetetrahydrofolate:D-alanine 2-hydroxymethyltransferase | D-alanine zwitterion + (6R)-5,10-methylenetetrahydrofolate + H2O ⇌ 2-methylserine zwitterion + (6S)-5,6,7,8-tetrahydrofolate | intracellular | 2.1.2.7 | LM5578_1487 or LM5578_2734 | -
5-Formiminotetrahydrofolate:glycine N-formiminotransferase | glycine + 5-formimidoyltetrahydrofolate(2-) ⇌ N-formimidoylglycine zwitterion + (6S)-5,6,7,8-tetrahydrofolate | intracellular | 2.1.2.4 | MetaCyc_GJ8G_1167_MONOMER | -
5-methyltetrahydrofolate:ferredoxin oxidoreductase | 2 H(+) + 2 reduced ferredoxin + (6R)-5,10-methylenetetrahydrofolate ⇌ 2 oxidized ferredoxin + 5-methyltetrahydrofolate(2-) | intracellular | 1.5.7.1 | MetaCyc_GJ8G_1828_MONOMER | -

Genes: LM5578_1966, LM5578_1965, LM5578_2078, MetaCyc_GJ8G_1991_MONOMER, MetaCyc_GJ8G_1992_MONOMER, LM5578_2076, MetaCyc_GJ8G_2106_MONOMER, LM5578_2734, LM5578_1487, MetaCyc_GJ8G_2789_MONOMER, LM5578_2075, LM5578_1499, MetaCyc_GJ8G_2108_MONOMER, MetaCyc_GJ8G_1503_MONOMER, LM5578_1475, LM5578_2025, LM5578_1825, LM5578_1828, MetaCyc_GJ8G_1828_MONOMER, MetaCyc_GJ8G_1167_MONOMER

Subsystem: One carbon pool by folate